Pyruvate metabolism in Finegoldia magna ATCC 29328
Subsystem of Finegoldia magna ATCC 29328 (cgj-tang/MAMBO_MCMC_run), a genome-scale metabolic model of Finegoldia magna ATCC 29328. It holds 8 reactions and 11 genes.
The model file names no subsystems; reactions are grouped by the subsystem or pathway that their identifiers have in BiGG, VMH, KEGG or MetaCyc, so a group may be only a fragment of its pathway.

reaction | equation | compartment | EC | gene rule | PMID
aldehyde dehydrogenase (aminoacetaldehyde, nad[c]) | Aminoacetaldehyde + H2O + NAD+ ⇌ Glycine + 2 H+ + NADH | cytosol | 1.2.1.3 | g.927.peg.367 | -
acetate kinase | acetate + ATP ⇌ Acetyl phosphate + ADP | cytosol | 2.7.2.1 | g.927.peg.499 | -
phosphotransacetylase | Acetyl-CoA + phosphate ⇌ Acetyl phosphate + CoA | cytosol | 2.3.1.8 | g.927.peg.291 | -
alcohol dehydrogenase (ethanol) | ethanol + NAD+ ⇌ acetaldehyde + H+ + NADH | cytosol | 1.1.1.1 | g.927.peg.1317 or g.927.peg.1317 | -
acetaldehyde dehydrogenase (acetylating) | acetaldehyde + CoA + NAD+ ⇌ Acetyl-CoA + H+ + NADH | cytosol | 1.2.1.10 | g.927.peg.1317 | -
Pyruvate-flavodoxin oxidoreductase (EC 1.2.7.-) | Acetyl-CoA + CO2 + Reduced ferredoxin ⇌ CoA + Oxidized ferredoxin + H+ + pyruvate | cytosol | 1.2.7.1 | g.927.peg.1693 or g.927.peg.1446 or g.927.peg.1538 or g.927.peg.1176 | -
pyruvate formate lyase | CoA + pyruvate → Acetyl-CoA + Formate | cytosol | 2.3.1.54 | g.927.peg.818 or g.927.peg.677 | -
Pyrophosphate:acetate phosphotransferase | acetate + Diphosphate → Acetyl phosphate + phosphate | cytosol | - | g.927.peg.594 | -

Genes: g.927.peg.367, g.927.peg.1317, g.927.peg.499, g.927.peg.818, g.927.peg.677, g.927.peg.1693, g.927.peg.1446, g.927.peg.1538, g.927.peg.1176, g.927.peg.594, g.927.peg.291